Transport, Outer Membrane in Streptococcus mutans UA159
Subsystem of EMBL GEMs Streptococcus mutans UA159, a genome-scale metabolic model of Streptococcus mutans UA159. It holds 7 reactions and 1 gene.
The model file names no subsystems; reactions are grouped by the subsystem or pathway that their identifiers have in BiGG, VMH, KEGG or MetaCyc, so a group may be only a fragment of its pathway.

- 1,4-alpha-D-glucan [extracellular space] -> 1,4-alpha-D-glucan [periplasm]. 1,4-alpha-D-glucan transport via diffusion (extracellular to periplasm) irreversible (EC 2.4.1.161), no gene assigned.
- 3-Oxoadipate [extracellular space] <-> 3-Oxoadipate [periplasm]. 3OXOADPt LPAREN ex RPAREN, no gene assigned.
- 4-Hydroxybenzaldehyde [extracellular space] <-> 4-Hydroxybenzaldehyde [periplasm]. 4-hydroxybenzaldehyde transport via diffusion (extracellular to periplasm), no gene assigned.
- Benzaldehyde [periplasm] <-> Benzaldehyde [extracellular space]. Benzaldehyde transport via diffusion (Extra-organism to periplasm), no gene assigned.
- Fe(III)hydroxamate [extracellular space] + H+ [periplasm] -> H+ [cytosol] + Fe(III)hydroxamate [periplasm]. Fe(III)hydroxamine transport via ton system (extracellular), no gene assigned.
- H+ [periplasm] + Ferrioxamine-G-fe [extracellular space] -> H+ [cytosol] + Ferrioxamine-G-fe [periplasm]. Ferrioxamine G fe transport via ton system extermal, no gene assigned.
- 4-Hydroxyphenylacetate [extracellular space] <-> 4-Hydroxyphenylacetate [periplasm]. 4-hydroxyphenylacetate transport via diffusion (extracellular to periplasm), encoded by NP_721747.1.